Pathway: Thiamine metabolism - Burkholderia mallei BMQ
KEGG pathway bmaq00730
Organism: Burkholderia mallei BMQ (Prokaryotes > Bacteria > Betaproteobacteria > Burkholderia)
Genes are placed on KEGG's reference pathway by orthology. The organism may not use every step.
Class: Metabolism > Metabolism of cofactors and vitamins

Thiamine biosynthesis, prokaryotes, AIR (+ DXP/glycine) => TMP/TPP (module M00895, partly present)
(1) Sulfur-carrier protein => Adenylyl-[sulfur-carrier protein]. Reaction R07459. No gene is listed for this step.
(2) Adenylyl-[sulfur-carrier protein] => Thiocarboxy-[sulfur-carrier protein]. Reaction R07461. No gene is listed for this step.
(3) New starting compound: Glycine => Iminoglycine. Glycine + Oxygen <=> Iminoglycine + Hydrogen peroxide (R07463, EC 1.4.3.19). Catalysed by glycine oxidase: DM76_1223.
(4) 1-Deoxy-D-xylulose 5-phosphate + Iminoglycine + Thiocarboxy-[sulfur-carrier protein] => 2-[(2R,5Z)-2-Carboxy-4-methylthiazol-5(2H)-ylidene]ethyl phosphate. 1-Deoxy-D-xylulose 5-phosphate + Iminoglycine + Thiocarboxy-[sulfur-carrier protein] <=> 2-[(2R,5Z)-2-Carboxy-4-methylthiazol-5(2H)-ylidene]ethyl phosphate + Sulfur-carrier protein + 2 H2O (R10247, EC 2.8.1.10). Catalysed by thiazole synthase: DM76_1221.
(5) 2-[(2R,5Z)-2-Carboxy-4-methylthiazol-5(2H)-ylidene]ethyl phosphate => 2-(2-Carboxy-4-methylthiazol-5-yl)ethyl phosphate. Reaction R09977. No gene is listed for this step.
(6) New starting compound: Aminoimidazole ribotide => 4-Amino-2-methyl-5-(phosphooxymethyl)pyrimidine. Aminoimidazole ribotide + S-Adenosyl-L-methionine <=> 4-Amino-2-methyl-5-(phosphooxymethyl)pyrimidine + 5'-Deoxyadenosine + L-Methionine + Formate + CO (R03472, EC 4.1.99.17). Catalysed by phosphomethylpyrimidine synthase: thiC (DM76_2655).
(7) 4-Amino-2-methyl-5-(phosphooxymethyl)pyrimidine => 4-Amino-5-hydroxymethyl-2-methylpyrimidine diphosphate. ATP + 4-Amino-2-methyl-5-(phosphooxymethyl)pyrimidine <=> ADP + 4-Amino-5-hydroxymethyl-2-methylpyrimidine diphosphate (R04509, EC 2.7.4.7). Catalysed by hydroxymethylpyrimidine/phosphomethylpyrimidine kinase: thiD (DM76_206), DM76_2428.
(8) 4-Amino-5-hydroxymethyl-2-methylpyrimidine diphosphate + 2-(2-Carboxy-4-methylthiazol-5-yl)ethyl phosphate => Thiamin monophosphate. 4-Amino-5-hydroxymethyl-2-methylpyrimidine diphosphate + 2-(2-Carboxy-4-methylthiazol-5-yl)ethyl phosphate <=> Thiamin monophosphate + Diphosphate + CO2 (R10712, EC 2.5.1.3). Catalysed by thiamine-phosphate pyrophosphorylase: thiE (DM76_1220), DM76_4142.
(9) Thiamin monophosphate => Thiamin diphosphate. ATP + Thiamin monophosphate <=> ADP + Thiamin diphosphate (R00617, EC 2.7.4.16). Catalysed by thiamine-monophosphate kinase: thiL (DM76_651).

Thiamine salvage pathway, HMP/HET => TMP (module M00899, partly present)
(1) 5-(2-Hydroxyethyl)-4-methylthiazole => 4-Methyl-5-(2-phosphooxyethyl)thiazole. Reaction R04448. No gene is listed for this step.
(2) New starting compound: 4-Amino-5-hydroxymethyl-2-methylpyrimidine => 4-Amino-2-methyl-5-(phosphooxymethyl)pyrimidine. ATP + 4-Amino-5-hydroxymethyl-2-methylpyrimidine <=> ADP + 4-Amino-2-methyl-5-(phosphooxymethyl)pyrimidine (R03471, EC 2.7.1.49). Catalysed by hydroxymethylpyrimidine/phosphomethylpyrimidine kinase: thiD, DM76_2428.
(3) 4-Amino-2-methyl-5-(phosphooxymethyl)pyrimidine => 4-Amino-5-hydroxymethyl-2-methylpyrimidine diphosphate. Reaction R04509 (thiD, DM76_2428), as in step 7 of module M00895.
(4) 4-Amino-5-hydroxymethyl-2-methylpyrimidine diphosphate + 4-Methyl-5-(2-phosphooxyethyl)thiazole => Thiamin monophosphate. 4-Amino-5-hydroxymethyl-2-methylpyrimidine diphosphate + 4-Methyl-5-(2-phosphooxyethyl)thiazole <=> Diphosphate + Thiamin monophosphate (R03223, EC 2.5.1.3). Catalysed by thiamine-phosphate pyrophosphorylase: thiE, DM76_4142.

Further reactions
* Thiamin monophosphate => Thiamine. Thiamin monophosphate + H2O <=> Thiamine + Orthophosphate (R02135, EC 3.1.3.1, 3.1.3.100). Catalysed by alkaline phosphatase: DM76_574, DM76_575; ribosome biogenesis GTPase / thiamine phosphate phosphatase: rsgA (DM76_1842).
* Thiamin diphosphate => Thiamin monophosphate. Thiamin diphosphate + H2O <=> Thiamin monophosphate + Orthophosphate (R00615, EC 3.6.1.-). Catalysed by ribosome biogenesis GTPase / thiamine phosphate phosphatase: rsgA.
* Thiamin diphosphate => Thiamin triphosphate. Thiamin diphosphate + ADP <=> Thiamin triphosphate + AMP (R11319, EC 2.7.4.3). Catalysed by adenylate kinase: adk (DM76_365).
* D-Glyceraldehyde 3-phosphate + Pyruvate => 1-Deoxy-D-xylulose 5-phosphate. Pyruvate + D-Glyceraldehyde 3-phosphate <=> 1-Deoxy-D-xylulose 5-phosphate + CO2 (R05636, EC 2.2.1.7). Catalysed by 1-deoxy-D-xylulose-5-phosphate synthase: dxs (DM76_4105).
* [Enzyme]-cysteine + L-Cysteine => [Enzyme]-S-sulfanylcysteine. [Enzyme]-cysteine + L-Cysteine <=> [Enzyme]-S-sulfanylcysteine + L-Alanine (R07460, EC 2.8.1.7). Catalysed by cysteine desulfurase: iscS (DM76_325), DM76_4066.
